Ubiquinone and other terpenoid-quinone biosynthesis in Salmonella enterica subsp enterica serovar Enteritidis str 638970 15
Subsystem of AGORA2 Salmonella enterica subsp enterica serovar Enteritidis str 638970 15, a genome-scale metabolic model of Salmonella enterica subsp enterica serovar Enteritidis str 638970 15, version 2.01. It holds 23 reactions and 18 genes.

reaction | equation | compartment | EC | gene rule | PMID
oxidoreductase | 2-Octaprenyl-3-methyl-6-methoxy-1,4-benzoquinone + NADPH + O2 => H2O + NADP+ + 2-Octaprenyl-3-methyl-5-hydroxy-6-methoxy-1,4-benzoquinone | cytosol | 1.14.13.- | 938147.3.4112_16.peg or 938147.3.776_16.peg | -
3-demethylubiquinone-9 3-o-methyltransferase | S-Adenosyl-L-methionine + 2-Octaprenyl-3-methyl-5-hydroxy-6-methoxy-1,4-benzoquinone <=> S-Adenosyl-L-homocysteine + Ubiquinone-8 | cytosol | 2.1.1.64 | 938147.3.3018_11.peg or 938147.3.3018_11.peg or 938147.3.3349_11.peg or 938147.3.3349_11.peg | -
S-adenosylmethione:2-demthylmenaquinone methyltransferase (menaquinone 8) | 2-Demethylmenaquinone 8 + S-Adenosyl-L-methionine <=> S-Adenosyl-L-homocysteine + H+ + Menaquinone 8 | cytosol | - | 938147.3.4688.peg | -
S-adenosylmethione:2-demthylmenaquinole methyltransferase (menaquinone 8) | 2-Demethylmenaquinol 8 + S-Adenosyl-L-methionine => S-Adenosyl-L-homocysteine + H+ + Menaquinol 8 | cytosol | 2.1.1.163 | - | -
Chorismate pyruvate lyase | chorismate => 4-hydroxybenzoate + Pyruvate | cytosol | 4.1.3.40 | 938147.3.1173_1.peg | -
Hydroxybenzoate octaprenyltransferase | 4-hydroxybenzoate + all-trans-Octaprenyl diphosphate => 3-Octaprenyl-4-hydroxybenzoate + Diphosphate | cytosol | 2.5.1.39 | 938147.3.1174_4.peg | -
Octaprenyl-hydroxybenzoate decarboxylase | 3-Octaprenyl-4-hydroxybenzoate + H+ => 2-Octaprenylphenol + CO2 | cytosol | 4.1.1.- | 938147.3.4680_6.peg | -
2-Octaprenylphenol hydroxylase (anaerobic) | 2-Octaprenylphenol + 2 ATP + 3 H2O + NAD+ => 2-Octaprenyl-6-hydroxyphenol + 2 ADP + 3 H+ + NADH + 2 phosphate | cytosol | - | - | -
2-octaprenyl-6-hydroxyphenol methylase | 2-Octaprenyl-6-hydroxyphenol + S-Adenosyl-L-methionine => 2-Octaprenyl-6-methoxyphenol + S-Adenosyl-L-homocysteine + H+ | cytosol | 2.1.1.222, 2.1.1.64 | 938147.3.3018_11.peg or 938147.3.3018_11.peg or 938147.3.3349_11.peg or 938147.3.3349_11.peg | -
2-octaprenyl-6-methoxyphenol hydroxylase | 2-Octaprenyl-6-methoxyphenol + O2 => 2-Octaprenyl-6-methoxy-1,4-benzoquinone + H2O | cytosol | 1.14.13.- | 938147.3.4114.peg | -
2-octaprenyl-6-methoxyphenol hydroxylase (anaerobic) | 2-Octaprenyl-6-methoxyphenol + 2 ATP + 3 H2O + NAD+ => 2-Octaprenyl-6-methoxy-1,4-benzoquinol + 2 ADP + 3 H+ + NADH + 2 phosphate | cytosol | 1.14.13.- | - | -
2-Octaprenyl-6-methoxy-benzoquinol methylase | 2-Octaprenyl-6-methoxy-1,4-benzoquinol + S-Adenosyl-L-methionine => 2-Octaprenyl-3-methyl-6-methoxy- 1,4-benzoquinol + S-Adenosyl-L-homocysteine + H+ | cytosol | 2.1.1.201 | - | -
2-Octaprenyl-3-methyl-6-methoxy-1,4-benzoquinol hydroxylase (anaerobic) | 2-Octaprenyl-3-methyl-6-methoxy- 1,4-benzoquinol + 2 ATP + 3 H2O + NAD+ => 2-Octaprenyl-3-methyl-5-hydroxy-6-methoxy-1,4-benzoquinol + 2 ADP + 3 H+ + NADH + 2 phosphate | cytosol | 1.14.13.- | - | -
3-Dimethylubiquinonol 3-methyltransferase | 2-Octaprenyl-3-methyl-5-hydroxy-6-methoxy-1,4-benzoquinol + S-Adenosyl-L-methionine => S-Adenosyl-L-homocysteine + H+ + Ubiquinol-8 | cytosol | 2.1.1.64 | - | -
isochorismate synthase | chorismate <=> Isochorismate | cytosol | 5.4.99.6 | 938147.3.3384.peg | -
2-succinyl-5-enolpyruvyl-6-hydroxy-3-cyclohexene-1-carboxylic-acid synthase | 2-Oxoglutarate + H+ + Isochorismate => 2-Succinyl-5-enolpyruvyl-6-hydroxy-3-cyclohexene-1-carboxylate + CO2 | cytosol | 2.2.1.9 | 938147.3.3383.peg | -
2-succinyl-6-hydroxy-2,4-cyclohexadiene-1-carboxylate synthase | 2-Succinyl-5-enolpyruvyl-6-hydroxy-3-cyclohexene-1-carboxylate => 2-Succinyl-6-hydroxy-2,4-cyclohexadiene-1-carboxylate + Pyruvate | cytosol | 4.2.99.20 | 938147.3.3382.peg | -
O-succinylbenzoate-CoA synthase | 2-Succinyl-6-hydroxy-2,4-cyclohexadiene-1-carboxylate => H2O + o-Succinylbenzoate | cytosol | 4.2.1.- | 938147.3.3380.peg | -
o-succinylbenzoate-CoA ligase | ATP + CoA + o-Succinylbenzoate => AMP + Diphosphate + O-Succinylbenzoyl-CoA | cytosol | 6.2.1.26 | 938147.3.3379.peg | -
1,4-dihydroxy-2-naphthoyl-CoA synthase | H+ + O-Succinylbenzoyl-CoA => 1,4-Dihydroxy-2-naphthoyl-CoA + H2O | cytosol | - | SEEE7015_RS40150 | -
1,4-dihydroxy-2-naphthoyl-CoA hydrolase | 1,4-Dihydroxy-2-naphthoyl-CoA + H2O => CoA + 1,4-Dihydroxy-2-naphthoate + H+ | cytosol | - | 938147.3.2918.peg | -
1,4-dihydroxy-2-naphthoate octaprenyltransferase | 1,4-Dihydroxy-2-naphthoate + all-trans-Octaprenyl diphosphate => 2-Demethylmenaquinone 8 + CO2 + H+ + Diphosphate | cytosol | - | 938147.3.2095.peg | -
naphthoate synthase | O-Succinylbenzoyl-CoA => CoA + 1,4-Dihydroxy-2-naphthoate | cytosol | 4.1.3.36 | 938147.3.3381.peg | -